160491.19 (emmamglass/PATHGENN): Nitrotoluene degradation
Organism: Streptococcus pyogenes str. Manfredo
3 reactions and 2 genes.
The model file names no subsystems; reactions are grouped by the subsystem or pathway that their identifiers have in BiGG, VMH, KEGG or MetaCyc, so a group may be only a fragment of its pathway.
The model names genes by KEGG entries, such as mart:BTR34_17635. These are probably homologs, not this organism's own genes.

1. rxn07804 (rxn07804_c), EC 1.-.-.-
   Trinitrotoluene + 2 NADPH + 2 H+ ⇌ 4-Hydroxylamino-2,6-dinitrotoluene + H2O + 2 NADP  (cytosol)
   Genes: mart:BTR34_17635 or caph:CGC49_06600

2. rxn07807 (rxn07807_c), EC 1.-.-.-
   2 NADH + 2 H+ + Trinitrotoluene ⇌ H2O + 2 NAD + 4-Hydroxylamino-2,6-dinitrotoluene  (cytosol)
   Genes: mart:BTR34_17635 or caph:CGC49_06600

3. rxn07832 (rxn07832_c), EC 1.-.-.-
   2 NADH + 2 H+ + Trinitrotoluene ⇌ 2-Hydroxylamino-4,6-dinitrotoluene + H2O + 2 NAD  (cytosol)
   Genes: mart:BTR34_17635 or caph:CGC49_06600